chorismate biosynthesis from 3-dehydroquinate in an organism or community that the file does not name
Subsystem of L_lactis_NZ9000 (DriesClose/Validation-PaRMMoSaHN), a genome-scale metabolic model of an organism or community that the file does not name. It holds 6 reactions and 5 genes.

reaction | equation | compartment | EC | gene rule | PMID
rxn01739_c0: ATP:shikimate 3-phosphotransferase | ATP + Shikimate => H+ + ADP + 3-phosphoshikimate | cytosol | 2.7.1.71 | KDHFCO_09955 | -
rxn02476_c0: Phosphoenolpyruvate:3-phosphoshikimate 5-O-(1-carboxyvinyl)-transferase | Phosphoenolpyruvate + 3-phosphoshikimate <=> Phosphate + 5-O--1-Carboxyvinyl-3-phosphoshikimate | cytosol | 2.5.1.19 | KDHFCO_09960 | -
rxn01255_c0: 5-O-(1-Carboxyvinyl)-3-phosphoshikimate phosphate-lyase (chorismate-forming) | 5-O--1-Carboxyvinyl-3-phosphoshikimate => Phosphate + Chorismate | cytosol | 4.2.3.5, 4.6.1.4 | KDHFCO_10010 | -
rxn01740_c0: Shikimate:NADP+ 3-oxidoreductase | NADP + Shikimate <=> H+ + NADPH + 3-Dehydroshikimate | cytosol | 1.1.1.25 | KDHFCO_10035 | -
rxn01741_c0: Shikimate:NADP+ 5-oxidoreductase | NADP + Shikimate <=> H+ + NADPH + 5-Dehydroshikimate | cytosol | 1.1.1.25 | KDHFCO_10035 | -
rxn02213_c0: 3-Dehydroquinate hydro-lyase | 5-Dehydroquinate => H2O + 3-Dehydroshikimate | cytosol | 4.2.1.10 | KDHFCO_04120 | -

Genes: KDHFCO_10010, KDHFCO_09955, KDHFCO_10035, KDHFCO_04120, KDHFCO_09960